Biosynthesis of nucleotide sugars - Mucilaginibacter ginsenosidivorans
KEGG pathway mgin01250
Organism: Mucilaginibacter ginsenosidivorans (Prokaryotes > Bacteria > Bacteroidota > Mucilaginibacter)
Genes are placed on KEGG's reference pathway by orthology. The organism may not use every step.
Class: Pathway map

CMP-KDO biosynthesis, ribulose-5P => CMP-KDO (module M00063, complete in this genome)
(1) D-Ribulose 5-phosphate => D-Arabinose 5-phosphate. D-Arabinose 5-phosphate <=> D-Ribulose 5-phosphate (R01530, EC 5.3.1.13). Catalysed by arabinose-5-phosphate isomerase: FRZ54_17190.
(2) D-Arabinose 5-phosphate => 3-Deoxy-D-manno-octulosonate 8-phosphate. 3-Deoxy-D-manno-octulosonate 8-phosphate + Orthophosphate <=> Phosphoenolpyruvate + D-Arabinose 5-phosphate + H2O (R03254, EC 2.5.1.55). Catalysed by 2-dehydro-3-deoxyphosphooctonate aldolase (KDO 8-P synthase): FRZ54_17185.
(3) 3-Deoxy-D-manno-octulosonate 8-phosphate => 3-Deoxy-D-manno-octulosonate. 3-Deoxy-D-manno-octulosonate 8-phosphate + H2O <=> 3-Deoxy-D-manno-octulosonate + Orthophosphate (R03350, EC 3.1.3.45). Catalysed by 3-deoxy-D-manno-octulosonate 8-phosphate phosphatase (KDO 8-P phosphatase): FRZ54_15890.
(4) 3-Deoxy-D-manno-octulosonate => CMP-3-deoxy-D-manno-octulosonate. CTP + 3-Deoxy-D-manno-octulosonate <=> Diphosphate + CMP-3-deoxy-D-manno-octulosonate (R03351, EC 2.7.7.38). Catalysed by 3-deoxy-manno-octulosonate cytidylyltransferase (CMP-KDO synthetase): kdsB (FRZ54_20430).

dTDP-L-Rha biosynthesis, Glc-1P => dTDP-L-Rha (module M00793, complete in this genome)
(1) D-Glucose 1-phosphate => dTDP-glucose. dTTP + D-Glucose 1-phosphate <=> Diphosphate + dTDP-glucose (R02328, EC 2.7.7.24). Catalysed by glucose-1-phosphate thymidylyltransferase: rfbA (FRZ54_21825).
(2) dTDP-glucose => dTDP-4-oxo-6-deoxy-D-glucose. dTDP-glucose <=> dTDP-4-oxo-6-deoxy-D-glucose + H2O (R06513, EC 4.2.1.46). Catalysed by dTDP-glucose 4,6-dehydratase: FRZ54_09100, rfbB (FRZ54_09110).
(3) dTDP-4-oxo-6-deoxy-D-glucose <=> dTDP-4-dehydro-beta-L-rhamnose (R06514, EC 5.1.3.13). Catalysed by dTDP-4-dehydrorhamnose 3,5-epimerase: rfbC (FRZ54_21835).
(4) dTDP-4-dehydro-beta-L-rhamnose => dTDP-L-rhamnose. dTDP-L-rhamnose + NADP+ <=> dTDP-4-dehydro-beta-L-rhamnose + NADPH + H+ (R02777, EC 1.1.1.133). Catalysed by dTDP-4-dehydrorhamnose reductase: rfbD (FRZ54_21830).

UDP-GalNAcA biosynthesis, UDP-GlcNAc => UDP-GalNAcA (module M01036, complete in this genome)
(1) UDP-N-acetyl-alpha-D-glucosamine => UDP-N-acetyl-2-amino-2-deoxy-D-glucuronate. UDP-N-acetyl-alpha-D-glucosamine + 2 NAD+ + H2O <=> UDP-N-acetyl-2-amino-2-deoxy-D-glucuronate + 2 NADH + 2 H+ (R00421, EC 1.1.1.136). Catalysed by UDP-N-acetyl-D-glucosamine/UDP-N-acetyl-D-galactosamine dehydrogenase: FRZ54_21775.
(2) UDP-N-acetyl-2-amino-2-deoxy-D-glucuronate <=> UDP-N-acetyl-D-galactosaminuronic acid (R08706, EC 5.1.3.45). Catalysed by UDP-N-acetylglucosamine/UDP-N-acetyl-alpha-D-glucosaminouronate 4-epimerase: FRZ54_05360, FRZ54_07465.
(3) From the substrate of step 1: UDP-N-acetyl-alpha-D-glucosamine <=> UDP-N-acetyl-D-galactosamine (R00418, EC 5.1.3.7). Catalysed by UDP-N-acetylglucosamine/UDP-N-acetyl-alpha-D-glucosaminouronate 4-epimerase: FRZ54_05360, FRZ54_07465.
(4) UDP-N-acetyl-D-galactosamine => UDP-N-acetyl-D-galactosaminuronic acid. UDP-N-acetyl-D-galactosamine + 2 NAD+ + H2O <=> UDP-N-acetyl-D-galactosaminuronic acid + 2 NADH + 2 H+ (R06894, EC 1.1.1.-). Catalysed by UDP-N-acetyl-D-glucosamine/UDP-N-acetyl-D-galactosamine dehydrogenase: FRZ54_21775.

GDP-Man biosynthesis, Fru-6P => GDP-Man (module M01000, complete in this genome)
(1) D-Fructose 6-phosphate <=> D-Mannose 6-phosphate. D-Mannose 6-phosphate <=> D-Fructose 6-phosphate (R00772, EC 5.3.1.8). Catalysed by mannose-6-phosphate isomerase: FRZ54_22325.
(2) D-Mannose 6-phosphate <=> D-Mannose 1-phosphate (R01818, EC 5.4.2.8). Catalysed by phosphomannomutase: glmM (FRZ54_20670).
(3) D-Mannose 1-phosphate => GDP-mannose. GTP + D-Mannose 1-phosphate <=> Diphosphate + GDP-mannose (R00885, EC 2.7.7.13). Catalysed by mannose-1-phosphate guanylyltransferase: FRZ54_16865.

GDP-L-Fuc biosynthesis, GDP-Man => GDP-L-Fuc (module M01016, complete in this genome)
(1) GDP-mannose => GDP-4-dehydro-6-deoxy-D-mannose. GDP-mannose <=> GDP-4-dehydro-6-deoxy-D-mannose + H2O (R00888, EC 4.2.1.47). Catalysed by GDPmannose 4,6-dehydratase: gmd (FRZ54_00440), gmd (FRZ54_17805).
(2) GDP-4-dehydro-6-deoxy-D-mannose => GDP-L-fucose. GDP-L-fucose + NADP+ <=> GDP-4-dehydro-6-deoxy-D-mannose + NADPH + H+ (R05692, EC 1.1.1.271). Catalysed by GDP-L-fucose synthase: FRZ54_21840.

UDP-MurNAc biosynthesis, Fru-6P => UDP-MurNAc (module M00995, partly present)
(1) D-Fructose 6-phosphate => D-Glucosamine 6-phosphate. L-Glutamine + D-Fructose 6-phosphate <=> L-Glutamate + D-Glucosamine 6-phosphate (R00768, EC 2.6.1.16). Catalysed by glutamine---fructose-6-phosphate transaminase (isomerizing): glmS (FRZ54_02610).
(2) D-Glucosamine 6-phosphate => alpha-D-Glucosamine 1-phosphate. Reaction R02060. No gene is listed for this step.
(3) alpha-D-Glucosamine 1-phosphate => N-Acetyl-alpha-D-glucosamine 1-phosphate. Reaction R05332. No gene is listed for this step.
(4) N-Acetyl-alpha-D-glucosamine 1-phosphate => UDP-N-acetyl-alpha-D-glucosamine. Reaction R00416. No gene is listed for this step.
(5) UDP-N-acetyl-alpha-D-glucosamine => UDP-N-acetyl-3-(1-carboxyvinyl)-D-glucosamine. Phosphoenolpyruvate + UDP-N-acetyl-alpha-D-glucosamine <=> UDP-N-acetyl-3-(1-carboxyvinyl)-D-glucosamine + Orthophosphate (R00660, EC 2.5.1.7). Catalysed by UDP-N-acetylglucosamine 1-carboxyvinyltransferase: murA (FRZ54_20210).
(6) UDP-N-acetyl-3-(1-carboxyvinyl)-D-glucosamine => UDP-N-acetylmuramate. UDP-N-acetylmuramate + NAD+ <=> UDP-N-acetyl-3-(1-carboxyvinyl)-D-glucosamine + NADH + H+ (R03191, EC 1.3.1.98). Catalysed by UDP-N-acetylmuramate dehydrogenase: murB (FRZ54_23675). Alternatively: UDP-N-acetylmuramate + NADP+ <=> UDP-N-acetyl-3-(1-carboxyvinyl)-D-glucosamine + NADPH + H+ (R03192, EC 1.3.1.98). Catalysed by UDP-N-acetylmuramate dehydrogenase: murB.

ADP-LDmanHep biosynthesis, sedoheptulose-7P => ADP-LDmanHep (module M00064, partly present)
(1) Sedoheptulose 7-phosphate <=> D-glycero-beta-D-manno-Heptose 7-phosphate (R05645, EC 5.3.1.28). Catalysed by D-sedoheptulose 7-phosphate isomerase: gmhA (FRZ54_20500).
(2) D-glycero-beta-D-manno-Heptose 7-phosphate => D-glycero-beta-D-manno-Heptose 1,7-bisphosphate. Reaction R05646. No gene is listed for this step.
(3) D-glycero-beta-D-manno-Heptose 1,7-bisphosphate => D-glycero-beta-D-manno-Heptose 1-phosphate. D-glycero-beta-D-manno-Heptose 1,7-bisphosphate + H2O <=> D-glycero-beta-D-manno-Heptose 1-phosphate + Orthophosphate (R05647, EC 3.1.3.82). Catalysed by D-glycero-D-manno-heptose 1,7-bisphosphate phosphatase: FRZ54_13735.
(4) D-glycero-beta-D-manno-Heptose 1-phosphate => ADP-D-glycero-beta-D-manno-heptose. ATP + D-glycero-beta-D-manno-Heptose 1-phosphate <=> Diphosphate + ADP-D-glycero-beta-D-manno-heptose (R05644, EC 2.7.7.70). Catalysed by D-glycero-beta-D-manno-heptose 1-phosphate adenylyltransferase: rfaE2 (FRZ54_20505).
(5) ADP-D-glycero-beta-D-manno-heptose => ADP-L-glycero-beta-D-manno-heptose. Reaction R05176. No gene is listed for this step.

GDP-DDmanHep biosynthesis, sedoheptulose-7P => GDP-DDmanHep (module M01028, partly present)
(1) Sedoheptulose 7-phosphate <=> D-glycero-alpha-D-manno-Heptose 7-phosphate (R09769, EC 5.3.1.28). Catalysed by D-sedoheptulose 7-phosphate isomerase: gmhA.
(2) D-glycero-alpha-D-manno-Heptose 7-phosphate => D-glycero-alpha-D-manno-Heptose 1,7-bisphosphate. Reaction R09770. No gene is listed for this step.
(3) D-glycero-alpha-D-manno-Heptose 1,7-bisphosphate => D-glycero-alpha-D-manno-Heptose 1-phosphate. D-glycero-alpha-D-manno-Heptose 1,7-bisphosphate + H2O <=> D-glycero-alpha-D-manno-Heptose 1-phosphate + Orthophosphate (R09771, EC 3.1.3.83). Catalysed by D-glycero-D-manno-heptose 1,7-bisphosphate phosphatase: FRZ54_13735.
(4) D-glycero-alpha-D-manno-Heptose 1-phosphate => GDP-D-glycero-alpha-D-manno-heptose. Reaction R09772. No gene is listed for this step.

UDP-Xyl/L-Ara biosynthesis, UDP-Glc => UDP-Xyl => UDP-L-Ala (module M00997, partly present)
(1) UDP-glucose => UDP-glucuronate. UDP-glucose + H2O + 2 NAD+ <=> UDP-glucuronate + 2 NADH + 2 H+ (R00286, EC 1.1.1.22). Catalysed by UDPglucose 6-dehydrogenase: FRZ54_09095.
(2) UDP-glucuronate => UDP-D-xylose. UDP-glucuronate <=> UDP-D-xylose + CO2 (R01384, EC 4.1.1.35). Catalysed by UDP-glucuronate decarboxylase: FRZ54_05305.
(3) UDP-D-xylose <=> UDP-L-arabinose. Reaction R01473. No gene is listed for this step.

Further reactions
1,6-Anhydro-N-acetyl-beta-muramate => N-Acetylmuramic acid 6-phosphate. ATP + 1,6-Anhydro-N-acetyl-beta-muramate + H2O <=> ADP + N-Acetylmuramic acid 6-phosphate (R12755, EC 2.7.1.170). Catalysed by anhydro-N-acetylmuramic acid kinase: FRZ54_01470.
alpha-D-Glucose => alpha-D-Glucose 6-phosphate. ATP + alpha-D-Glucose <=> ADP + alpha-D-Glucose 6-phosphate (R01786, EC 2.7.1.2). Catalysed by glucokinase: FRZ54_02730.
alpha-D-Glucose => alpha-D-Glucose 6-phosphate. Polyphosphate + alpha-D-Glucose <=> Polyphosphate + alpha-D-Glucose 6-phosphate (R02189, EC 2.7.1.63). Catalysed by polyphosphate glucokinase: FRZ54_17925.
myo-Inositol => D-Glucuronate. myo-Inositol + Oxygen <=> D-Glucuronate + H2O (R01184, EC 1.13.99.1). Catalysed by inositol oxygenase: FRZ54_12290.
alpha-D-Galactose => alpha-D-Galactose 1-phosphate. ATP + alpha-D-Galactose <=> ADP + alpha-D-Galactose 1-phosphate (R01092, EC 2.7.1.6). Catalysed by galactokinase: FRZ54_13760.
UDP-N-acetyl-alpha-D-glucosamine <=> UDP-N-acetyl-D-mannosamine (R00420, EC 5.1.3.14). Catalysed by UDP-N-acetylglucosamine 2-epimerase (non-hydrolysing): FRZ54_21740.
UDP-glucose <=> UDP-alpha-D-galactose (R00291, EC 5.1.3.2). Catalysed by UDP-glucose 4-epimerase: galE (FRZ54_09105), FRZ54_09535.
D-Glucose 1-phosphate => ADP-glucose. ATP + D-Glucose 1-phosphate <=> Diphosphate + ADP-glucose (R00948, EC 2.7.7.27). Catalysed by glucose-1-phosphate adenylyltransferase: FRZ54_02165.
alpha-D-Glucose 6-phosphate <=> D-Fructose 6-phosphate (R13199, EC 5.3.1.9). Catalysed by glucose-6-phosphate isomerase: FRZ54_00030, FRZ54_24245.
D-Fructose => D-Fructose 6-phosphate. ATP + D-Fructose <=> ADP + D-Fructose 6-phosphate (R00760, EC 2.7.1.4). Catalysed by fructokinase: FRZ54_24040.

Modules complete in this genome
CMP-KDO biosynthesis, ribulose-5P => CMP-KDO (M00063)
dTDP-L-Rha biosynthesis, Glc-1P => dTDP-L-Rha (M00793)
GDP-L-Fuc biosynthesis, GDP-Man => GDP-L-Fuc (M01016)
UDP-GalNAcA biosynthesis, UDP-GlcNAc => UDP-GalNAcA (M01036)
GDP-Man biosynthesis, Fru-6P => GDP-Man (M01000)
